Cardiolipin Biosynthesis CL(14:1(9Z)/14:1(11Z)/15:1(11Z)/27:1(9Z)) (PW010397)

Organism: Saccharomyces cerevisiae S288C
Source: YMDB

Reactions of these enzymes among the pathway's metabolites:
1. PA(14:1(9Z)/14:1(11Z)) + Hydrogen Ion + Cytidine triphosphate => Pyrophosphate + CDP-DG(14:1(9Z)/14:1(11Z)); enzyme: Phosphatidate cytidylyltransferase (CDS1), Phosphatidate cytidylyltransferase, mitochondrial (TAM41)
2. CDP-DG(14:1(9Z)/14:1(11Z)) + Glycerol 3-phosphate => PGP(16:0/16:0) + Hydrogen Ion + Cytidine monophosphate; enzyme: CDP-diacylglycerol--glycerol-3-phosphate 3-phosphatidyltransferase (PGS1)
3. PGP(16:0/16:0) + water => phosphate + PG(16:0/16:0); enzyme: Phosphatidylglycerophosphatase GEP4, mitochondrial (GEP4)
4. PG(16:0/16:0) + CDP-DG(15:1(11Z)/27:1(9Z)) => Cytidine monophosphate + Hydrogen Ion + CL(14:1(9Z)/14:1(11Z)/15:1(11Z)/27:1(9Z)); enzyme: Cardiolipin synthase (CRD1)
5. CL(14:1(9Z)/14:1(11Z)/15:1(11Z)/27:1(9Z)) => 1-MLCL(0:0/16:0/16:0/16:0); enzyme: Cld1p (N1P9W4)
6. 2-MLCL(16:0/16:0/16:0/0:0) => CL(14:1(9Z)/14:1(11Z)/15:1(11Z)/27:1(9Z)); enzyme: Taz1p (N1NWI7)

Proteins:
Probable 1-acyl-sn-glycerol-3-phosphate acyltransferase (SLC1, YDL052C, P33333); Glycerol-3-phosphate O-acyltransferase 1 (GPT1, YBL011W, P32784); Glycerol-3-phosphate O-acyltransferase 2 (GPT2, YKR067W, P36148); Lysophospholipid acyltransferase (ALE1, YOR175C, Q08548); CDP-diacylglycerol--glycerol-3-phosphate 3-phosphatidyltransferase (PGS1, YCL004W, P25578); Phosphatidate cytidylyltransferase (CDS1, YBR029C, P38221); Cardiolipin synthase (CRD1, YDL142C, Q07560); Lipase 5 (TGL5, YOR081C, Q12043); Lipase 4 (TGL4, YKR089C, P36165); Phosphatidylglycerophosphatase GEP4, mitochondrial (GEP4, YHR100C, P38812); Taz1p (N1NWI7); Cld1p (N1P9W4); Mitochondrial distribution and morphology protein 35 (MDM35, YKL053C-A, O60200); Mitochondrial distribution and morphology protein 10 (MDM10, YAL010C, P18409); Maintenance of mitochondrial morphology protein 1 (MMM1, YLL006W, P41800); Mitochondrial distribution and morphology protein 34 (MDM34, YGL219C, P53083); Phosphatidate cytidylyltransferase, mitochondrial (TAM41, YGR046W, P53230); Protein UPS1, mitochondrial (UPS1, YLR193C, Q05776); Lysophosphatidic acid:oleoyl-CoA acyltransferase 1 (LOA1, YPR139C, Q06508); Mitochondrial distribution and morphology protein 12 (MDM12, YOL009C, Q92328)

Metabolites:
Coenzyme A; Glycerol 3-phosphate; Pyrophosphate; LPA(16:0/0:0); Cytidine triphosphate; Palmityl-CoA; Dihydroxyacetone phosphate; Cytidine monophosphate; NADPH; NADP; hexadec-2-enoyl-CoA; palmitoyl-CoA; hydron; water; phosphate; PA(16:0/16:1(9Z)); CL(14:1(9Z)/14:1(11Z)/15:1(11Z)/27:1(9Z)); 1-MLCL(0:0/16:0/16:0/16:0); 2-MLCL(16:0/16:0/16:0/0:0); CDP-DG(14:1(9Z)/14:1(11Z)); CDP-DG(15:1(11Z)/27:1(9Z)); PA(14:1(9Z)/14:1(11Z)); PGP(16:0/16:0); PG(16:0/16:0); Glycerone phosphate